AGORA2 Clostridium butyricum E4 str BoNT E BL5262: Ubiquinone and other terpenoid-quinone biosynthesis
Organism: Clostridium butyricum E4 str BoNT E BL5262
19 reactions and 2 genes.

reaction | equation | compartment | EC | gene rule | PMID
CHRPL: Chorismate pyruvate lyase | chorismate -> 4-hydroxybenzoate + Pyruvate | cytosol | 4.1.3.40 | - | -
HBZOPT: Hydroxybenzoate octaprenyltransferase | 4-hydroxybenzoate + all-trans-Octaprenyl diphosphate -> 3-Octaprenyl-4-hydroxybenzoate + Diphosphate | cytosol | 2.5.1.39 | - | -
OPHBDC: Octaprenyl-hydroxybenzoate decarboxylase | 3-Octaprenyl-4-hydroxybenzoate + proton -> 2-Octaprenylphenol + Carbon dioxide | cytosol | 4.1.1.- | 632245.3.471_6.peg | -
OPHHX3: 2-Octaprenylphenol hydroxylase (anaerobic) | 2-Octaprenylphenol + 2 ATP + 3 Water + Nicotinamide adenine dinucleotide -> 2-Octaprenyl-6-hydroxyphenol + 2 ADP + 3 proton + Nicotinamide adenine dinucleotide - reduced + 2 hydrogenphosphate | cytosol | - | - | -
OHPHM: 2-octaprenyl-6-hydroxyphenol methylase | 2-Octaprenyl-6-hydroxyphenol + S-Adenosyl-L-methionine -> 2-Octaprenyl-6-methoxyphenol + S-Adenosyl-L-homocysteine + proton | cytosol | 2.1.1.222, 2.1.1.64 | - | -
OMPHHX3: 2-octaprenyl-6-methoxyphenol hydroxylase (anaerobic) | 2-Octaprenyl-6-methoxyphenol + 2 ATP + 3 Water + Nicotinamide adenine dinucleotide -> 2-Octaprenyl-6-methoxy-1,4-benzoquinol + 2 ADP + 3 proton + Nicotinamide adenine dinucleotide - reduced + 2 hydrogenphosphate | cytosol | 1.14.13.- | - | -
OMBZLM: 2-Octaprenyl-6-methoxy-benzoquinol methylase | 2-Octaprenyl-6-methoxy-1,4-benzoquinol + S-Adenosyl-L-methionine -> 2-Octaprenyl-3-methyl-6-methoxy- 1,4-benzoquinol + S-Adenosyl-L-homocysteine + proton | cytosol | 2.1.1.201 | - | -
OMMBLHX3: 2-Octaprenyl-3-methyl-6-methoxy-1,4-benzoquinol hydroxylase (anaerobic) | 2-Octaprenyl-3-methyl-6-methoxy- 1,4-benzoquinol + 2 ATP + 3 Water + Nicotinamide adenine dinucleotide -> 2-Octaprenyl-3-methyl-5-hydroxy-6-methoxy-1,4-benzoquinol + 2 ADP + 3 proton + Nicotinamide adenine dinucleotide - reduced + 2 hydrogenphosphate | cytosol | 1.14.13.- | - | -
DMQMT: 3-Dimethylubiquinonol 3-methyltransferase | 2-Octaprenyl-3-methyl-5-hydroxy-6-methoxy-1,4-benzoquinol + S-Adenosyl-L-methionine -> S-Adenosyl-L-homocysteine + proton + Ubiquinol-8 | cytosol | 2.1.1.64 | - | -
AMMQT7rev: S-adenosylmethione:2-demthylmenaquinone methyltransferase (menaquinone 7), reversed | S-Adenosyl-L-homocysteine + proton + Menaquinone 7 -> 2-Demethylmenaquinone 7 + S-Adenosyl-L-methionine | cytosol | 2.1.1.163 | - | -
DHNAOT7: 1,4-dihydroxy-2-naphthoate polyprenyltransferase | 2-Demethylmenaquinone 7 + Carbon dioxide + Nicotinamide adenine dinucleotide - reduced + Diphosphate -> 1,4-Dihydroxy-2-naphthoate + all-trans-Heptaprenyl diphosphate + Nicotinamide adenine dinucleotide | cytosol | 2.5.1.74 | - | -
DHNAOT4: 1,4-dihydroxy-2-naphthoate octaprenyltransferase | 1,4-Dihydroxy-2-naphthoate + proton + all-trans-Octaprenyl diphosphate -> 2-Demethylmenaquinol 8 + Carbon dioxide + Diphosphate | cytosol | 2.5.1.74 | - | -
AMMQLT8: S-adenosylmethione:2-demthylmenaquinole methyltransferase (menaquinone 8) | 2-Demethylmenaquinol 8 + S-Adenosyl-L-methionine -> S-Adenosyl-L-homocysteine + proton + Menaquinol 8 | cytosol | 2.1.1.163 | - | -
2S6HCC: 2 succinyl 6 hydroxy 2 4 cyclohexadiene 1 carboxylate synthase | 2-Oxoglutarate + proton + Isochorismate <-> 2-Succinyl-6-hydroxy-2,4-cyclohexadiene-1-carboxylate + Carbon dioxide + Pyruvate | cytosol | 4.2.99.20, 2.2.1.9 | - | -
SUCBZS: O-succinylbenzoate-CoA synthase | 2-Succinyl-6-hydroxy-2,4-cyclohexadiene-1-carboxylate -> Water + o-Succinylbenzoate | cytosol | 4.2.1.- | - | -
SUCBZL: o-succinylbenzoate-CoA ligase | ATP + Coenzyme A + o-Succinylbenzoate -> AMP + Diphosphate + O-Succinylbenzoyl-CoA | cytosol | 6.2.1.26 | - | -
NPHS: naphthoate synthase | O-Succinylbenzoyl-CoA -> Coenzyme A + 1,4-Dihydroxy-2-naphthoate | cytosol | 4.1.3.36 | - | -
ICHORS: isochorismate synthase | chorismate <-> Isochorismate | cytosol | 5.4.99.6 | - | -
NCOAH: 1,4-dihydroxy-2-naphthoyl-CoA hydrolase | 1,4-Dihydroxy-2-naphthoyl-CoA + Water -> Coenzyme A + 1,4-Dihydroxy-2-naphthoate + proton | cytosol | - | 632245.3.138.peg | -

Genes: 632245.3.138.peg, 632245.3.471_6.peg